AGORA2 Clostridium beijerinckii NCIMB 8052: Glycolysis/gluconeogenesis
Organism: Clostridium beijerinckii NCIMB 8052
35 reactions and 63 genes.

reaction | equation | compartment | EC | gene rule | PMID
6PHBG: 6-phospho-beta-glucosidase | Water + Salicin 6-phosphate => 2-(Hydroxymethyl)phenol + D-Glucose 6-phosphate | cytosol | 3.2.1.86 | g.689.peg.1900 or g.689.peg.4565 or g.689.peg.3806 or g.689.peg.4885 or g.689.peg.3610 or g.689.peg.2148 or g.689.peg.4118 or g.689.peg.2634 or g.689.peg.4133 or g.689.peg.4744 or g.689.peg.3063 or g.689.peg.4799 or g.689.peg.4606 or g.689.peg.4458 | -
G6PI: alpha-D-Glucose 6-phosphate ketol-isomerase | D-Glucose 6-phosphate <=> beta-D-glucose 6-phosphate | cytosol | 5.3.1.9 | g.689.peg.2846 | -
G6PI3: beta-D-Glucose 6-phosphate ketol-isomerase | beta-D-glucose 6-phosphate <=> D-Fructose 6-phosphate | cytosol | 5.3.1.9 | g.689.peg.2846 | -
PFK: Phosphofructokinase | ATP + D-Fructose 6-phosphate => ADP + D-Fructose 1,6-bisphosphate + proton | cytosol | 2.7.1.11 | 290402.41.1023_22.peg or 290402.41.5040_22.peg | -
FBA: Fructose-Bisphosphate Aldolase | D-Fructose 1,6-bisphosphate <=> Dihydroxyacetone phosphate + Glyceraldehyde 3-phosphate | cytosol | 4.1.2.13 | 290402.41.1962_5.peg or 290402.41.3154_4.peg or 290402.41.4727_5.peg | -
TPI: Triose-Phosphate Isomerase | Dihydroxyacetone phosphate <=> Glyceraldehyde 3-phosphate | cytosol | 5.3.1.1 | 290402.41.615_45.peg | -
GAPD: Glyceraldehyde-3-Phosphate Dehydrogenase | Glyceraldehyde 3-phosphate + Nicotinamide adenine dinucleotide + hydrogenphosphate <=> 3-Phospho-D-glyceroyl phosphate + proton + Nicotinamide adenine dinucleotide - reduced | cytosol | 1.2.1.12, 1.2.1.59 | - | -
ACYP: Acylphosphatase | 3-Phospho-D-glyceroyl phosphate + Water => 3-Phospho-D-glycerate + proton + hydrogenphosphate | cytosol | 3.6.1.7 | g.689.peg.3709 | -
PGK: Phosphoglycerate Kinase | 3-Phospho-D-glycerate + ATP <=> 3-Phospho-D-glyceroyl phosphate + ADP | cytosol | 2.7.2.3 | 290402.41.614_30.peg | -
DPGM: Diphosphoglyceromutase | 3-Phospho-D-glyceroyl phosphate <=> 2,3-bisphosphonato-D-glycerate(5-) + proton | cytosol | 5.4.2.4 | g.689.peg.390 | -
GAPD_NADP: D-Glyceraldehyde-3-phosphate:NADP+ oxidoreductase(phosphorylating) | Glyceraldehyde 3-phosphate + Nicotinamide adenine dinucleotide phosphate + hydrogenphosphate <=> 3-Phospho-D-glyceroyl phosphate + proton + Nicotinamide adenine dinucleotide phosphate - reduced | cytosol | 1.2.1.13, 1.2.1.59 | 290402.41.2355_12.peg or 290402.41.2665_12.peg or 290402.41.750_12.peg | -
PGM: Phosphoglycerate Mutase | D-Glycerate 2-phosphate <=> 3-Phospho-D-glycerate | cytosol | 5.4.2.1, 5.4.2.11, 5.4.2.12 | 290402.41.1817_33.peg or 290402.41.616_34.peg | -
FBP: Fructose-Bisphosphatase | D-Fructose 1,6-bisphosphate + Water => D-Fructose 6-phosphate + hydrogenphosphate | cytosol | 3.1.3.11 | 290402.41.2553_9.peg or 290402.41.4717_9.peg | -
PFK(ppi): Pyrophosphate--fructose 6-phosphate 1-phosphotransferase, beta subunit (EC 2.7.1.90) | D-Fructose 6-phosphate + Diphosphate => D-Fructose 1,6-bisphosphate + proton + hydrogenphosphate | cytosol | 2.7.1.90 | 290402.41.600_26.peg | -
PGI: Glucose-6-Phosphate Isomerase | D-Glucose 6-phosphate <=> D-Fructose 6-phosphate | cytosol | 5.3.1.9 | 290402.41.351_27.peg | -
PGMT2: phosphoglucomutase | beta D-Glucose 1-phosphate <=> beta-D-glucose 6-phosphate | cytosol | 5.4.2.2 | g.689.peg.4036 or g.689.peg.4036 | -
PGMT: Phosphoglucomutase | D-Glucose 1-phosphate <=> D-Glucose 6-phosphate | cytosol | 5.4.2.2, 5.4.2.5, 5.4.2.8 | g.689.peg.390 or g.689.peg.4036 | -
6PHBG2: Salicin 6 phosphate glucohydrolase | Water + Salicin 6-phosphate => 2-(Hydroxymethyl)phenol + beta-D-glucose 6-phosphate | cytosol | 3.2.1.86 | (g.689.peg.1900 or g.689.peg.4565 or g.689.peg.4885 or g.689.peg.3806 or g.689.peg.3610 or g.689.peg.2148 or g.689.peg.4118 or g.689.peg.2634 or g.689.peg.4133 or g.689.peg.4744 or g.689.peg.4799 or g.689.peg.3063 or g.689.peg.4606 or g.689.peg.4458) or (g.689.peg.4458 or g.689.peg.4606 or g.689.peg.4799 or g.689.peg.3063 or g.689.peg.4744 or g.689.peg.2634 or g.689.peg.2148 or g.689.peg.4118 or g.689.peg.4133 or g.689.peg.4565 or g.689.peg.4885 or g.689.peg.3806 or g.689.peg.3610 or g.689.peg.1900) | -
AB6PGH: Arbutin 6-phosphate glucohydrolase | Arbutin 6-phosphate + Water => D-Glucose 6-phosphate + Hydroquinone | cytosol | 3.2.1.86 | g.689.peg.4458 or g.689.peg.4606 or g.689.peg.4799 or g.689.peg.3063 or g.689.peg.4744 or g.689.peg.2148 or g.689.peg.2634 or g.689.peg.4118 or g.689.peg.4133 or g.689.peg.4565 or g.689.peg.4885 or g.689.peg.3806 or g.689.peg.3610 or g.689.peg.1900 | -
AB6PGH2: Arbutin 6-phosphate glucohydrolase | Arbutin 6-phosphate + Water => beta-D-glucose 6-phosphate + Hydroquinone | cytosol | 3.2.1.86 | (g.689.peg.1900 or g.689.peg.4565 or g.689.peg.3806 or g.689.peg.4885 or g.689.peg.3610 or g.689.peg.2634 or g.689.peg.2148 or g.689.peg.4118 or g.689.peg.4133 or g.689.peg.4744 or g.689.peg.3063 or g.689.peg.4799 or g.689.peg.4606 or g.689.peg.4458) or (g.689.peg.4744 or g.689.peg.3063 or g.689.peg.4799 or g.689.peg.4606 or g.689.peg.4458 or g.689.peg.1900 or g.689.peg.3610 or g.689.peg.4885 or g.689.peg.3806 or g.689.peg.4565 or g.689.peg.4133 or g.689.peg.2634 or g.689.peg.2148 or g.689.peg.4118) | -
ALCD2x: alcohol dehydrogenase (ethanol) | Ethanol + Nicotinamide adenine dinucleotide <=> Acetaldehyde + proton + Nicotinamide adenine dinucleotide - reduced | cytosol | 1.1.1.1, 1.1.1.71 | (g.689.peg.3274 or g.689.peg.3797 or g.689.peg.2474) or (g.689.peg.2474 or g.689.peg.3274 or g.689.peg.3797) | -
ALDD2x: Aldehyde Dehydrogenase (Acetaldehyde, NAD) | Acetaldehyde + Water + Nicotinamide adenine dinucleotide => Acetate + 2 proton + Nicotinamide adenine dinucleotide - reduced | cytosol | 1.2.1.3, 1.2.1.5 | g.689.peg.5066 or g.689.peg.1637 | -
BGLA1: 6-phospho-beta-glucosidase | 6-Phospho-beta-D-glucosyl-(1,4)-D-glucose + Water => D-Glucose 6-phosphate + D-glucose | cytosol | 3.2.1.86 | (g.689.peg.4744 or g.689.peg.3063 or g.689.peg.4799 or g.689.peg.4606 or g.689.peg.4458 or g.689.peg.1900 or g.689.peg.3610 or g.689.peg.4885 or g.689.peg.3806 or g.689.peg.4565 or g.689.peg.4133 or g.689.peg.4118 or g.689.peg.2148 or g.689.peg.2634) or (g.689.peg.4606 or g.689.peg.4458 or g.689.peg.4744 or g.689.peg.3063 or g.689.peg.4799 or g.689.peg.4565 or g.689.peg.3806 or g.689.peg.4885 or g.689.peg.3610 or g.689.peg.4118 or g.689.peg.2148 or g.689.peg.2634 or g.689.peg.4133 or g.689.peg.1900) | -
GALM1r: aldose 1-epimerase (glucose), reversible | beta D-glucose <=> D-glucose | cytosol | 5.1.3.3 | g.689.peg.4739 or g.689.peg.4585 | -
HEX1: Hexokinase (D-Glucose:ATP) | ATP + D-glucose => ADP + D-Glucose 6-phosphate + proton | cytosol | 2.7.1.1, 2.7.1.2 | 290402.34.peg.3450 or 290402.34.peg.3737 or 290402.34.peg.4486 | -
ENO: Enolase | D-Glycerate 2-phosphate <=> Water + Phosphoenolpyruvate | cytosol | 4.2.1.11 | 290402.41.618_3.peg | -
PYK: Pyruvate Kinase | ADP + proton + Phosphoenolpyruvate => ATP + Pyruvate | cytosol | 2.7.1.40 | 290402.41.500_36.peg or 290402.41.5039_36.peg | -
LDH_L: L-Lactate Dehydrogenase | L-lactate + Nicotinamide adenine dinucleotide <=> proton + Nicotinamide adenine dinucleotide - reduced + Pyruvate | cytosol | 1.1.1.27 | (g.689.peg.4898 or g.689.peg.97 or g.689.peg.3223 or g.689.peg.2588) or (g.689.peg.4898 or g.689.peg.3223 or g.689.peg.2588 or g.689.peg.97) | -
PPDK: Pyruvate,phosphate dikinase. | ATP + hydrogenphosphate + Pyruvate => AMP + proton + Phosphoenolpyruvate + Diphosphate | cytosol | 2.7.9.1 | g.689.peg.5056 | -
PPS: phosphoenolpyruvate synthase | ATP + Water + Pyruvate => AMP + 2 proton + Phosphoenolpyruvate + hydrogenphosphate | cytosol | 2.7.9.2 | g.689.peg.2459 | -
FRUK: fructose-1-phosphate kinase | ATP + D-Fructose 1-phosphate => ADP + D-Fructose 1,6-bisphosphate + proton | cytosol | 2.7.1.56 | 290402.34.peg.1824 | -
GLGC: glucose-1-phosphate adenylyltransferase | ATP + D-Glucose 1-phosphate + proton => ADP alpha-D-glucoside(2-) + Diphosphate | cytosol | 2.7.7.27 | g.689.peg.4657 and g.689.peg.4211 | -
HEXb: ATPD-glucose 6-phosphotransferase | ATP + beta D-glucose => ADP + beta-D-glucose 6-phosphate + proton | cytosol | 2.7.1.1 | g.689.peg.4812 or g.689.peg.3080 or g.689.peg.2317 | -
PFK_2: Phosphofructokinase | ATP + D-Tagatose 6-phosphate => ADP + proton + D-Tagatose 1,6-biphosphate | cytosol | 2.7.1.11 | (unknown gene and g.689.peg.1153) or (g.689.peg.4903 or g.689.peg.304) or g.689.peg.3400 | -
r0392: D-Glyceraldehyde:NAD+ Oxidoreductase Ec:1.2.1.3 | D-Glyceraldehyde + Water + Nicotinamide adenine dinucleotide <=> D-glycerate + 2 proton + Nicotinamide adenine dinucleotide - reduced | cytosol | 1.2.1.3 | g.689.peg.5066 or g.689.peg.1637 | -

Genes: g.689.peg.1900, g.689.peg.4565, g.689.peg.3806, g.689.peg.4885, g.689.peg.3610, g.689.peg.2148, g.689.peg.4118, g.689.peg.2634, g.689.peg.4133, g.689.peg.4744, g.689.peg.3063, g.689.peg.4799, g.689.peg.4606, g.689.peg.4458, g.689.peg.3709, g.689.peg.3274, g.689.peg.3797, g.689.peg.2474, g.689.peg.5066, g.689.peg.1637, g.689.peg.390, 290402.41.618_3.peg, 290402.41.1962_5.peg, 290402.41.3154_4.peg, 290402.41.4727_5.peg, 290402.41.2553_9.peg, 290402.41.4717_9.peg, 290402.34.peg.1824, g.689.peg.2846, g.689.peg.4739, g.689.peg.4585, 290402.41.2355_12.peg, 290402.41.2665_12.peg, 290402.41.750_12.peg, g.689.peg.4657, g.689.peg.4211, 290402.34.peg.3450, 290402.34.peg.3737, 290402.34.peg.4486, g.689.peg.4812, g.689.peg.3080, g.689.peg.2317, g.689.peg.4898, g.689.peg.97, g.689.peg.3223, g.689.peg.2588, 290402.41.1023_22.peg, 290402.41.5040_22.peg, 290402.41.600_26.peg, g.689.peg.1153, g.689.peg.4903, g.689.peg.304, g.689.peg.3400, 290402.41.351_27.peg, 290402.41.614_30.peg, 290402.41.1817_33.peg, 290402.41.616_34.peg, g.689.peg.4036, g.689.peg.5056, g.689.peg.2459, 290402.41.500_36.peg, 290402.41.5039_36.peg, 290402.41.615_45.peg